One subsystem of NT5007 (franciscozorrilla/melanie_screen_GEMs), a genome-scale metabolic model of an organism or community that the file does not name: 4 reactions and 2 genes.
The model file names no subsystems; reactions are grouped by the subsystem or pathway that their identifiers have in BiGG, VMH, KEGG or MetaCyc, so a group may be only a fragment of its pathway.

- DCMP + H+ + H2O <-> DUMP + Ammonium in the cytosol. DCMP deaminase (EC 3.5.4.12), encoded by NZ_WBOA01000002_1_205.
- Cytosine + Alpha-D-Ribose 1-phosphate -> Cytidine + Phosphate in the cytosol. Pyrimidine-nucleoside phosphorylase (cytosine) (EC 2.4.2.2), no gene assigned.
- Cytidine + ITP -> CMP + H+ + IDP in the cytosol. ITP:cytidine 5'-phosphotransferase (EC 2.7.1.48), encoded by NZ_WBOA01000001_1_1011.
- ITP + Uridine -> H+ + IDP + UMP in the cytosol. Uridine kinase (ITP:Uridine) (EC 2.7.1.48), encoded by NZ_WBOA01000001_1_1011.

Genes: NZ_WBOA01000002_1_205, NZ_WBOA01000001_1_1011

Subsystem: Pyrimidine metabolism